Path2Models BMID000000140603: Selenocompound metabolism
Organism: Synechococcus sp. (strain WH7803)
10 reactions and 8 genes.
The model assigns no subsystems; reactions are grouped by the KEGG pathway of their KEGG reaction, so a group may be only a fragment of its pathway. Arrows are two-way because the pipeline did not curate directions.

1. Hydrogen selenide:NADP+ oxidoreductase (MNXR15372_i), EC 1.8.1.2, 1.8.1.9
   2 H(+) + 3 H2O + 3 NADP(+) + hydrogen selenide <=> 5 H(+) + selenous acid + 3 NADPH  (intracellular)
   Genes: SynWH7803_1634

2. ATP:selenide, water phosphotransferase (MNXR4805_i), EC 2.7.9.3
   H2O + ATP + hydrogen selenide <=> H(+) + selenophosphate + AMP + phosphate  (intracellular)
   Genes: SynWH7803_0241

3. L-selenocysteine selenide-lyase (L-alanine-forming) (MNXR57189_i), EC 4.4.1.16
   H(+) + L-alanine zwitterion + an oxidized electron acceptor + hydrogen selenide <=> AH2 + L-selenocysteine zwitterion  (intracellular)
   Genes: SynWH7803_2147

4. O-phosphorylhomoserine:selenocysteine Se-(3-amino-3-carboxypropyl)transferase (MNXR15849_i), EC 2.5.1.-, 2.5.1.48
   H(+) + O-phosphonato-L-homoserine(2-) + L-selenocysteine zwitterion <=> H(+) + L-selenocystathionine + phosphate  (intracellular)
   Genes: SynWH7803_0586 or SynWH7803_0587

5. O4-succinyl-L-homoserine:L-selenocysteine Se-(3-amino-3-carboxypropyl)transferase (MNXR11613_i), EC 2.5.1.48
   H(+) + L-selenocystathionine + succinate(2-) <=> L-selenocysteine zwitterion + O-succinyl-L-homoserinate(1-)  (intracellular)
   Genes: SynWH7803_0586 or SynWH7803_0587

6. ATP:selenate adenylyltransferase (MNXR55908_i), EC 2.7.7.4
   2 H(+) + selenic acid + ATP <=> 2 H(+) + diphosphate(3-) + adenosine 5'-phosphoselenate  (intracellular)
   Genes: SynWH7803_0354

7. Selenomethionine:tRNAMet ligase (AMP-forming) (MNXR59708_i), EC 6.1.1.10
   diphosphate(3-) + AMP + Sem-tRNA(Met) <=> L-selenomethionine + ATP + tRNA(Met)  (intracellular)
   Genes: SynWH7803_1128

8. 5-methyltetrahydropteroyltri-L-glutamate:L-selenohomocysteine Se-methyltransferase (MNXR61122_i), EC 2.1.1.13, 2.1.1.14
   5 H(+) + L-selenomethionine + tetrahydropteroyltri-L-glutamate(4-) <=> 5 H(+) + selenohomocysteine + 5-methyltetrahydropteroyltri-L-glutamate(4-)  (intracellular)
   Genes: SynWH7803_1277

9. Se-methyl-L-selenocysteine methaneselenol-lyase (deaminating; pyruvate-forming) (MNXR61123_i), EC 4.4.1.16
   H2O + Se-methyl-L-selenocysteine zwitterion <=> NH4(+) + pyruvate + methylselenol  (intracellular)
   Genes: SynWH7803_2147

10. methaneselenol:NADP+ oxidoreductase (MNXR61128_i), EC 1.8.1.9
   2 H2O + 2 NADP(+) + methylselenol <=> 2 H(+) + Methylselenic acid + 2 NADPH  (intracellular)
   Genes: SynWH7803_1634

Genes: SynWH7803_1634, SynWH7803_0241, SynWH7803_1128, SynWH7803_0586, SynWH7803_0587, SynWH7803_2147, SynWH7803_0354, SynWH7803_1277